Cholesterol metabolism in Streptococcus agalactiae NEM316
Subsystem of AGORA2 Streptococcus agalactiae NEM316, a genome-scale metabolic model of Streptococcus agalactiae NEM316, version 2.01. It holds 4 reactions and 3 genes.

reaction | equation | compartment | EC | gene rule | PMID
Dimethylallyltranstransferase | Dimethylallyl diphosphate + Isopentenyl diphosphate => Geranyl diphosphate + Diphosphate | cytosol | 2.5.1.1 | unknown genes and GBS_RS03170 | -
Geranyltranstransferase | Geranyl diphosphate + Isopentenyl diphosphate => Farnesyl diphosphate + Diphosphate | cytosol | 2.5.1.10 | unknown genes and GBS_RS03170) or GBS_RS03170 | -
Farnesyltranstransferase | Farnesyl diphosphate + Isopentenyl diphosphate => 2-trans,6-trans,10-trans-geranylgeranyl diphosphate(3-) + Diphosphate | cytosol | 2.5.1.29 | GBS_RS09305 | -
Farnesyltranstransferase (Trans, Trans, Cis-Geranylgeranyl Diphosphate-Generating) | Farnesyl diphosphate + Isopentenyl diphosphate => Diphosphate + trans,trans,cis-Geranylgeranyl diphosphate | cytosol | 2.5.1.- | GBS_RS09915 | -

Genes: GBS_RS03170, GBS_RS09305, GBS_RS09915